A KEGG organism pathway
Organism: Synechococcus sp. JA-3-3Ab (Prokaryotes > Bacteria > Cyanobacteriota > Synechococcus)
The steps and any description are KEGG's general ones. This genome's genes are matched to them by orthology.

## Interactions and regulation (reference wiring, genes placed by orthology)
  Sulfate/Thiosulfate is linked to the complex of cysA + cysW + cysT (relation type not given).
  Orthophosphate is linked to the complex of pstB-2/pstB-1 + pstA-2/pstA-1 + pstC-2/pstC-1 + pstS-1 group (pstS-1, pstS-3, pstS-2, CYA_1212 [pstS]) (relation type not given).
  HCO3- is linked to the complex of ntrD-2 + ntrC-2 + ntrB-2 + CYA_0894 [cmpA] (relation type not given).
  Nitrate/Nitrite/Cyanate is linked to the complex of ntrD-1 + ntrC-1 + ntrB-1 + nrtA (relation type not given).
  Spermidine/Putrescine is linked to the complex of potA + potB + potC + CYA_2832 [potD] (relation type not given).
  Fe3+ is linked to the complex of CYA_2794 [afuC] + CYA_2111 [afuB]/CYA_2783 [afuB] + CYA_2109 [afuA]/CYA_2782 [afuA] (relation type not given).
  Molybdate is linked to the complex of modB + modA (relation type not given).
  L-Amino acid is linked to the complex of CYA_1285 [aapP] + CYA_1282 [aapM] + CYA_1283 [aapQ] + CYA_1284 [aapJ] (relation type not given).
  Lipopolysaccharide is linked to the complex of CYA_1209 [lptB] + CYA_2458 [lptG]/CYA_1111 [lptG]/CYA_1211 [lptG] (relation type not given).
  Maltose/Maltodextrin is linked to CYA_1441 [msmX] (relation type not given).
  Betaine/Choline/L-Proline is linked to the complex of CYA_2231 [opuA] + CYA_2232 [opuBD]/CYA_2571 [opuBD] + CYA_2230 [opuC] (relation type not given).
  Galactose oligosaccharide/Cyclomaltodextrin/Maltodextrin is linked to CYA_1441 [msmX] (relation type not given).
  L-Valine/L-Leucine/L-Isoleucine is linked to the complex of CYA_2623 [livF] + CYA_2622 [livG] + CYA_2478 [livM] + CYA_2479 [livH] + CYA_2621 [livK] (relation type not given).
  Melibiose/Raffinose/Isomaltotriose is linked to CYA_1441 [msmX] (relation type not given).
  Mannitol/D-Sorbitol is linked to CYA_1441 [msmX] (relation type not given).
  Urea is linked to the complex of CYA_1920 [urtE] + CYA_1921 [urtD] + CYA_1922 [urtC] + CYA_1923 [urtB] + CYA_1924 [urtA] (relation type not given).
  Sucrose/Maltose/alpha,alpha-Trehalose is linked to CYA_1441 [msmX] (relation type not given).
  Cellobiose is linked to CYA_1441 [msmX] (relation type not given).
  alpha-1,5-L-Arabinobiose/alpha-1,5-L-Arabinotriose/alpha-1,5-L-Arabinotetraose is linked to CYA_1441 [msmX] (relation type not given).
  Chitobiose is linked to CYA_1441 [msmX] (relation type not given).
  Phospholipid is linked to the complex of CYA_2087 [mlaE] + CYA_1545 [mlaD] (relation type not given).
  D-Glucose/D-Mannose is linked to CYA_1441 [msmX] (relation type not given).
  Adenosine/Inosine/Uridine is linked to the complex of CYA_1584 [bmpA] + CYA_1581 [nupC] + CYA_1583 [nupA] group (CYA_1583 [nupA], CYA_1919 [nupA], CYA_2437 [nupA], CYA_2888 [nupA]) + CYA_1582 [nupB] (relation type not given).
  Zinc cation is linked to the complex of CYA_2531 [znuC] + CYA_2529 [znuB] + CYA_2532 [znuA] (relation type not given).
  Cobalt ion is linked to the complex of cbiQ + CYA_2321 [cbiM] + CYA_1609 [cbiO] (relation type not given).
  Nickel is linked to the complex of cbiQ + CYA_2321 [cbiM] + CYA_1609 [cbiO] (relation type not given).
  Biotin is linked to CYA_2210 [bioY]/CYA_2767 [bioY] (relation type not given).
  Biotin is linked to the complex of CYA_1495 [ecfT] + CYA_1024 [ecfA1] + CYA_2210 [bioY]/CYA_2767 [bioY] + CYA_1626 [ecfA2] (relation type not given).
  sn-Glycerol 3-phosphate is linked to the complex of CYA_1370 [ugpE] + upgA + ugpB (relation type not given).

## Genes
  sbp (CYA_0471): sulfate ABC transporter, sulfate-binding protein [K23163]
  cysT (CYA_0469): sulfate ABC transporter, permease protein CysT [K02046]
  cysW (CYA_0468): sulfate ABC transporter, permease protein CysW [K02047]
  cysA (CYA_0470): sulfate transport system ATP-binding protein [K02045; EC 7.3.2.3]
  nrtA (CYA_0613): nitrate ABC transporter, nitrate-binding protein NrtA [K15576]
  ntrB-1 (CYA_0614): nitrate ABC transporter, permease protein NrtB [K15577]
  ntrC-1 (CYA_0615): nitrate ABC transporter, ATP-binding protein NtrC [K15578; EC 7.3.2.4]
  ntrD-1 (CYA_0616): nitrate ABC transporter, ATP-binding protein NtrD [K15579]
  CYA_0894: nitrate/nitrite/cyanate ABC transporter (NitT) family, substrate-binding protein [K11950]
  ntrB-2 (CYA_0893): nitrate ABC transporter, permease protein [K11951]
  ntrC-2 (CYA_0892): nitrate ABC transporter, ATP-binding protein NtrC [K11952; EC 7.3.2.-]
  ntrD-2 (CYA_0891): nitrate ABC transporter, ATP-binding protein NtrD [K11953; EC 7.3.2.-]
  modA (CYA_1845): molybdate ABC transporter, molybdate-binding protein [K02020]
  modB (CYA_1846): molybdate ABC transporter, permease protein [K02017, K02018; EC 7.3.2.5]
  CYA_2109: ferric iron uptake ABC transporter (FeT) family, substrate binding protein [K02012]
  CYA_2782: brachyspira iron ABC transporter (BIT) family, iron-binding protein [K02012]
  CYA_2111: ferric iron uptake ABC transporter (FeT) family, permease protein [K02011]
  CYA_2783: ferric iron uptake ABC transporter (FeT) family, permease protein [K02011]
  CYA_2794: ferric iron ABC transporter (FeT) family, ATP-binding protein [K02010; EC 7.2.2.7]
  CYA_2832: polyamine transporter, polyamine-binding protein [K11069]
  potC (CYA_2412): spermidine/putrescine ABC transporter, permease protein PotC [K11070]
  potB (CYA_1858): spermidine/putrescine ABC transporter, permease protein [K11071]
  potA (CYA_1859): spermidine/putrescine ABC transporter, ATP-binding protein [K11072; EC 7.6.2.11]
  CYA_2230: quaternary amine uptake ABC transporter (QAT) family, substrate-binding protein [K05845]
  CYA_2232: quaternary amine uptake ABC transporter (QAT) family, permease protein [K05846]
  CYA_2571: quaternary amine ABC transporter (QAT) family, permease protein [K05846]
  CYA_2231: quaternary amine uptake ABC transporter (QAT) family, ATP-binding protein [K05847; EC 7.6.2.9]
  CYA_1441: carbohydrate uptake ABC transporter-1 (CUT1) family, ATP-binding protein [K10112; EC 7.5.2.-]
  CYA_1545: mce related protein [K02067]
  CYA_2087: conserved hypothetical protein [K02066]
  CYA_1584: Tat (twin-arginine translocation) pathway signal sequence/basic membrane protein [K07335]
  CYA_1582: carbohydrate ABC transporter-2 (CUT2) family, permease protein [K23535]
  CYA_1581: carbohydrate ABC transporter-2 (CUT2) family, permease protein [K23536]
  CYA_1583: carbohydrate uptake ABC transporter 2 (CUT2) family, ATP-binding protein [K23537]
  CYA_1919: carbohydrate uptake ABC transporter 2 (CUT2) family, ATP-binding protein [K23537]
  CYA_2437: carbohydrate uptake ABC transporter 2 (CUT2) family, ATP-binding protein [K23537]
  CYA_2888: sugar ABC transporter, ATP-binding protein [K23537]
  ugpB (CYA_2785): glycerol-3-phosphate ABC transporter, glycerol-3-phosphate binding protein [K05813]
  upgA (CYA_2786): glycerol-3-phosphate ABC transporter, permease protein [K05814]
  CYA_1370: putative sn-glycerol-3-phosphate ABC transporter, permease protein [K05815]
  pstS-1 (CYA_0129): phosphate ABC transporter, phosphate-binding protein [K02040]
  CYA_1212: phosphate uptake transporter (PhoT) ABC transporter family, substrate-binding protein [K02040]
  pstS-3 (CYA_1732): phosphate ABC transporter, phosphate-binding protein [K02040]
  pstS-2 (CYA_1552): phosphate ABC transporter, phosphate-binding protein [K02040]
  pstC-2 (CYA_1733): phosphate ABC transporter, permease protein PstC [K02037]
  pstC-1 (CYA_1553): phosphate ABC transporter, permease protein PstC [K02037]
  pstA-2 (CYA_1734): phosphate ABC transporter, permease protein PtsA [K02038]
  pstA-1 (CYA_1554): phosphate ABC transporter, permease protein PtsA [K02038]
  pstB-2 (CYA_1735): phosphate ABC transporter, ATP-binding protein [K02036; EC 7.3.2.1]
  pstB-1 (CYA_1555): phosphate ABC transporter, ATP-binding protein [K02036; EC 7.3.2.1]
  CYA_1284: polar amino amino acid ABC transporter (PAAT) family, amino acid-binding protein [K09969]
  CYA_1283: polar amino amino acid ABC transporter (PAAT) family, permease protein [K09970]
  CYA_1282: polar amino amino acid ABC transporter (PAAT) family, permease protein [K09971]
  CYA_1285: polar amino amino acid ABC transporter (PAAT) family, ATP-binding protein [K09972; EC 7.4.2.1]
  CYA_2621: hydrophobic amino acid ABC transporter (HAAT) family, amino acid-binding protein [K01999]
  CYA_2479: hydrophobic amino acid ABC transporter (HAAT) family, permease protein [K01997]
  CYA_2478: hydrophobic amino acid ABC transporter (HAAT) family, permease protein [K01998]
  CYA_2622: hydrophobic amino acid ABC transporter (HAAT) family, ATP-binding protein [K01995]
  CYA_2623: hydrophobic amino acid ABC transporter (HAAT) family, ATP-binding protein [K01996]
  CYA_1924: urea ABC transporter, urea-binding protein [K11959]
  CYA_1923: urea ABC transporter, permease protein [K11960]
  CYA_1922: urea ABC transporter, permease protein [K11961]
  CYA_1921: urea ABC transporter, ATP-binding protein [K11962]
  CYA_1920: urea ABC transporter, ATP-binding protein [K11963]
  CYA_2532: putative zinc ABC transporter, zinc-binding protein [K09815]
  CYA_2529: manganese/zinc/iron chelate ABC transporter (MZT) family, permease protein [K09816]
  CYA_2531: manganese/zinc/iron chelate ABC ransporter (MZT) family, ATP-binding protein [K09817; EC 7.2.2.20]
  CYA_2321: putative cobalamin biosynthesis protein CbiM [K02007]
  cbiQ (CYA_2322): cobalt ABC transporter, permease protein CbiQ [K02008]
  CYA_1609: putative cobalt ABC transporter (CoT) family, ATP-binding protein [K02006]
  CYA_2320: conserved hypothetical protein [K16915]
  CYA_2210: BioY family protein [K03523]
  CYA_2767: BioY family protein [K03523]
  CYA_1495: putative transporter [K16785]
  CYA_1024: ABC transporter, ATP-binding protein [K16786; EC 7.-.-.-]
  CYA_1626: ABC transporter, ATP-binding protein [K16787; EC 7.-.-.-]
  CYA_2458: putative membrane protein, YjgP/YjgQ family [K11720]
  CYA_1111: putative membrane protein, YjgP/YjgQ family [K11720]
  CYA_1211: putative permease, YjgP/YjgQ family [K11720]
  CYA_1209: hydrophobic amino acid uptake transporter (HAAT) ABC transporter family, ATP-binding protein [K06861; EC 7.5.2.5]
  CYA_0154: putative permease [K09811]
  ftsE (CYA_0147): cell division ATP-binding protein FtsE [K09812]
  CYA_0194: heavy metal ABC transporter (HMT) family, permease/ATP-binding protein [K18889]
  CYA_0311: ABC transporter, permease/ATP-binding protein [K18890]
  CYA_0951: peroxisomal fatty acyl CoA ABC transporter (P-FAT) family, transmembrane ATP-binding protein [K02471]

Name of this pathway: ABC transporters - Synechococcus sp. JA-3-3Ab
KEGG pathway cya02010
Class: Environmental Information Processing > Membrane transport
